AGORA2 Salmonella enterica subsp enterica serovar Paratyphi A str ATCC 9150: Propanoate metabolism
Organism: Salmonella enterica subsp enterica serovar Paratyphi A str ATCC 9150
16 reactions and 35 genes.

- (S)-propane-1,2-diol -> H2O + Propanal in the cytosol. S Propane 1 2 diol dehydratase (EC 4.2.1.28), encoded by (WP_001256896.1 or SEEPA511_RS14995) or (SEEPA511_RS15005 or WP_001017768.1) or (SEEPA511_RS15000 or WP_000405055.1). MetaNetX MNXR7633.
- 2-Hydroxybutyrate + NAD+ <-> 2-Oxobutanoate + H+ + NADH in the cytosol. 2-Hydroxybutyrate:NAD+ Oxidoreductase (EC 1.1.1.27), encoded by SEEPA511_RS00740. Rhea 36374; KEGG R01000; MetaNetX MNXR94796.
- 2-Oxobutanoate + CoA -> Formate + Propanoyl-CoA in the cytosol. 2-Oxobutanoate formate lyase (EC 2.3.1.54), encoded by (SEEPA511_RS09395 or SEEPA511_RS08935 or SEEPA511_RS03025) or SEEPA511_RS03025. MetaNetX MNXR3938.
- H2O + Oxaloacetate + Propanoyl-CoA -> 2-methylcitrate(3-) + CoA + H+ in the cytosol. 2-Methylcitrate Synthase (EC 2.3.3.5), encoded by (SEEPA511_RS06610 or WP_000132753.1) or SEEPA511_RS21515. Rhea 23783; KEGG R00931; MetaNetX MNXR101417.
- 2-methylcitrate(3-) -> (Z)-but-2-ene-1,2,3-tricarboxylate + H2O in the cytosol. 2-methylcitrate dehydratase (EC 4.2.1.79), encoded by SEEPA511_RS06615 or WP_000107069.1. MetaNetX MNXR33677.
- (Z)-but-2-ene-1,2,3-tricarboxylate + H2O -> (2S,3R)-3-hydroxybutane-1,2,3-tricarboxylate in the cytosol. 2-methylisocitrate dehydratase (EC 4.2.1.99), no gene assigned.
- (2S,3R)-3-hydroxybutane-1,2,3-tricarboxylate <-> Pyruvate + Succinate in the cytosol. methylisocitrate lyase (EC 4.1.3.30), encoded by WP_000052228.1 or SEEPA511_RS06605. MetaNetX MNXR3442.
- Malonyl-CoA + Pyruvate <-> Acetyl-CoA + Oxaloacetate in the cytosol. Malonyl CoA pyruvate carboxytransferase, encoded by SEEPA511_RS20035. MetaNetX MNXR14578.
- (S)-methylmalonyl-CoA(5-) + Pyruvate <-> Oxaloacetate + Propanoyl-CoA in the cytosol. S 2 Methyl 3 oxopropanoyl CoA pyruvate carboxyltransferase, encoded by SEEPA511_RS20035. MetaNetX MNXR84576.
- phosphate + Propanoyl-CoA -> CoA + Propanoyl phosphate in the cytosol. Phosphate acetyltransferase (EC 2.3.1.8), encoded by WP_000086690.1 or SEEPA511_RS16585. MetaNetX MNXR4501.
- ADP + Propanoyl phosphate <-> ATP + Propionate in the cytosol. Propionate kinase (EC 2.7.2.1), encoded by (WP_000095693.1 or SEEPA511_RS16580 or WP_000120640.1 or SEEPA511_RS03020) or SEEPA511_RS03020 or SEEPA511_RS15080 or SEEPA511_RS03020. MetaNetX MNXR4375.
- ATP + CoA + Propionate -> ADP + phosphate + Propanoyl-CoA in the cytosol. Acetate Coenzyme A Ligase (ADP-Forming) (EC 6.2.1.13), encoded by (SEEPA511_RS06620 or WP_000010213.1) and (WP_000083879.1 or SEEPA511_RS21155). MetaNetX MNXR95221.
- ATP + CoA + Propionate -> AMP + Propanoyl-CoA + Diphosphate in the cytosol. Acetyl Coenzyme A Synthase (Propionate) (EC 6.2.1.17), encoded by SEEPA511_RS06620 or WP_000010213.1. MetaNetX MNXR95222.
- 3-hydroxypropionate + NAD+ <-> H+ + 3-oxopropanoate + NADH in the cytosol. 3-Hydroxypropionate Dehydrogenase (EC 1.1.1.59), encoded by SEEPA511_RS12275. MetaNetX MNXR161.
- CoA + 3-oxopropanoate + NADP+ <-> H+ + Malonyl-CoA + NADPH in the cytosol. 3-Oxopropanoate:NADP+ oxidoreductase (decarboxylating, CoA-acetylating), encoded by SEEPA511_RS01555 or WP_000799940.1 or WP_001289141.1. MetaNetX MNXR8994.
- Acetoacetate + ATP + CoA -> Acetoacetyl-CoA + AMP + Diphosphate in the cytosol. Acetoacetyl Coenzyme A:Acetate Coa-Transferase (EC 6.2.1.16), encoded by (WP_000758419.1 or SEEPA511_RS13815) and unknown gene. Rhea 16120; KEGG R01357; MetaNetX MNXR95136.

Genes: WP_001256896.1, SEEPA511_RS14995, SEEPA511_RS15005, WP_001017768.1, SEEPA511_RS15000, WP_000405055.1, SEEPA511_RS00740, SEEPA511_RS12275, WP_000758419.1, SEEPA511_RS13815, SEEPA511_RS06620, WP_000010213.1, WP_000083879.1, SEEPA511_RS21155, SEEPA511_RS20035, SEEPA511_RS06615, WP_000107069.1, WP_000052228.1, SEEPA511_RS06605, SEEPA511_RS06610, WP_000132753.1, SEEPA511_RS21515, SEEPA511_RS01555, WP_000799940.1, WP_001289141.1, SEEPA511_RS09395, SEEPA511_RS08935, SEEPA511_RS03025, WP_000095693.1, SEEPA511_RS16580, WP_000120640.1, SEEPA511_RS03020, SEEPA511_RS15080, WP_000086690.1, SEEPA511_RS16585